Cardiolipin Biosynthesis CL(a-13:0/a-13:0/a-25:0/a-13:0) (SMP0043734, PW044638)

Organism: Homo sapiens
Category: Disease

Steps:
1. NADH + Dihydroxyacetone phosphate + Hydrogen Ion => NAD + Glycerol 3-phosphate; enzyme: Glycerol-3-phosphate dehydrogenase [NAD(+)], cytoplasmic (GPD1)
2. Anteisotridecanoyl-CoA + Glycerol 3-phosphate => Coenzyme A + LPA(a-13:0/0:0); enzyme: Glycerol-3-phosphate acyltransferase 1, mitochondrial (GPAM)
3. Anteisotridecanoyl-CoA + LPA(a-13:0/0:0) => Coenzyme A + PA(a-13:0/a-13:0); enzyme: 1-acyl-sn-glycerol-3-phosphate acyltransferase epsilon (AGPAT5)
4. Cytidine triphosphate + PA(a-13:0/a-13:0) => CDP-DG(a-13:0/a-13:0) + Pyrophosphate; enzyme: Phosphatidate cytidylyltransferase 2 (CDS2); EC 2.7.7.41
5. CDP-DG(a-13:0/a-13:0) + Glycerol 3-phosphate => Cytidine monophosphate + PGP(a-13:0/a-13:0); enzyme: CDP-diacylglycerol--glycerol-3-phosphate 3-phosphatidyltransferase, mitochondrial (PGS1); EC 2.7.8.5
6. Water + PGP(a-13:0/a-13:0) => Phosphate + PG(a-13:0/a-13:0); enzyme: Phosphatidylglycerophosphatase and protein-tyrosine phosphatase 1 (PTPMT1)
7. CDP-DG(a-25:0/a-13:0) + PG(a-13:0/a-13:0) => Cytidine monophosphate + CL(a-13:0/a-13:0/a-25:0/a-13:0); enzyme: Cardiolipin synthase (CRLS1)

Linked pathways:
Glycolysis via Dihydroxyacetone phosphate

Proteins:
Phosphatidate cytidylyltransferase 2 (CDS2, O95674); Cardiolipin synthase (CRLS1, Q9UJA2); CDP-diacylglycerol--glycerol-3-phosphate 3-phosphatidyltransferase, mitochondrial (PGS1, Q32NB8); Glycerol-3-phosphate acyltransferase 1, mitochondrial (GPAM, Q9HCL2); Glycerol-3-phosphate dehydrogenase [NAD(+)], cytoplasmic (GPD1, P21695); Phosphatidylglycerophosphatase and protein-tyrosine phosphatase 1 (PTPMT1, Q8WUK0); 1-acyl-sn-glycerol-3-phosphate acyltransferase epsilon (AGPAT5, Q9NUQ2)

Metabolites:
Anteisotridecanoyl-CoA; CDP-DG(a-13:0/a-13:0); CDP-DG(a-25:0/a-13:0); CL(a-13:0/a-13:0/a-25:0/a-13:0); Coenzyme A; Cytidine monophosphate; Cytidine triphosphate; Dihydroxyacetone phosphate; Glycerol 3-phosphate; Hydrogen Ion; LPA(a-13:0/0:0); NAD; NADH; PA(a-13:0/a-13:0); PG(a-13:0/a-13:0); PGP(a-13:0/a-13:0); Phosphate; Pyrophosphate; Water

Summary:
Cardiolipin (CL) is an important component of the inner mitochondrial membrane where it constitutes about 20% of the total lipid composition. It is essential for the optimal function of numerous enzymes that are involved in mitochondrial energy metabolism. (Wikipedia) Cardiolipin biosynthesis occurs mainly in the mitochondria, but there also exists an alternative synthesis route for CDP-diacylglycerol that takes place in the endoplasmic reticulum. This second route may supplement this pathway. All membrane-localized enzymes are coloured dark green in the image. First, dihydroxyacetone phosphate (or glycerone phosphate) from glycolysis is used by the cytosolic enzyme glycerol-3-phosphate dehydrogenase [NAD(+)] to synthesize sn-glycerol 3-phosphate. Second, the mitochondrial outer membrane enzyme glycerol-3-phosphate acyltransferase esterifies an acyl-group to the sn-1 position of sn-glycerol 3-phosphate to form 1-acyl-sn-glycerol 3-phosphate (lysophosphatidic acid or LPA). Third, the enzyme 1-acyl-sn-glycerol-3-phosphate acyltransferase converts LPA into phosphatidic acid (PA or 1,2-diacyl-sn-glycerol 3-phosphate) by esterifying an acyl-group to the sn-2 position of the glycerol backbone. PA is then transferred to the inner mitochondrial membrane to continue cardiolipin synthesis. Fourth, magnesium-dependent phosphatidate cytidylyltransferase catalyzes the conversion of PA into CDP-diacylglycerol. Fifth, CDP-diacylglycerol--glycerol-3-phosphate 3-phosphatidyltransferase synthesizes phosphatidylglycerophosphate (PGP). Sixth, phosphatidylglycerophosphatase and protein-tyrosine phosphatase dephosphorylates PGP to form phosphatidylglycerol (PG). Last, cardiolipin synthase catalyzes the synthesis of cardiolipin by transferring a phosphatidyl group from a second CDP-diacylglycerol to PG. It requires a divalent metal cation cofactor. Newly synthesized cardiolipins undergo remodeling, a process carried out by the enzyme tafazzin. A mutated tafazzin gene disrupts this post-synthetic remodeling and causes Barth syndrome (BTHS), an X-linked human disease (PMID: 16973164). BTHS patients seem to lack acyl specificity and consequently, many potential cardiolipin species can exist (PMID: 16226238).

References:
PMID 16678169, PMID 21173190, PMID 22409430, PMID 18238778, PMID 16460752, PMID 24549054, PMID 7772607, PMID 14702039, PMID 17974005